AGORA2 Cutibacterium acnes HL063PA2: Tyrosine metabolism
Organism: Cutibacterium acnes HL063PA2
10 reactions and 19 genes.

reaction | equation | compartment | EC | gene rule | PMID
3, 4-Dihydroxyphenylethyleneglycol:NAD+ Oxidoreductase | 3,4-Dihydroxymandelaldehyde + proton + Nicotinamide adenine dinucleotide - reduced ⇌ 3,4-Dihydroxyphenylethyleneglycol + Nicotinamide adenine dinucleotide | cytosol | 1.1.1.1 | HMPREF9612_RS07630 or HMPREF9612_RS10670 or HMPREF9612_RS05190 or WP_002515577.1 or WP_002520084.1 | -
2-hydroxyhepta-2,4-diene-1,7-dioate isomerase | 2-Hydroxyhepta-2-4-dienedioate ⇌ 2-Oxohept-3-ene-1,7-dioate | cytosol | 4.1.1.68 | WP_002539040.1 | -
Arogenate dehydrogenase (NAD+) | L-Arogenate + Nicotinamide adenine dinucleotide ⇌ Carbon dioxide + Nicotinamide adenine dinucleotide - reduced + L-tyrosine | cytosol | 1.3.1.43 | 765114.3.2227_22.peg | -
Arogenate dehydrogenase (NADP+) | L-Arogenate + Nicotinamide adenine dinucleotide phosphate ⇌ Carbon dioxide + Nicotinamide adenine dinucleotide phosphate - reduced + L-tyrosine | cytosol | 1.3.1.78 | HMPREF9612_RS00930 | -
Tyrosine Transaminase | 2-Oxoglutarate + L-tyrosine ⇌ 3-(4-hydroxyphenyl)pyruvate + L-glutamate | cytosol | 2.6.1.1, 2.6.1.5, 2.6.1.57, 2.6.1.9 | 765114.3.1877_21.peg or 765114.3.1878_21.peg or 765114.3.2169_20.peg or 765114.3.766_17.peg | -
4-Hydroxyphenylpyruvate:oxygen oxidoreductase (decarboxylating) | 2 3-(4-hydroxyphenyl)pyruvate + O2 → 2 4-hydroxyphenylacetate + 2 Carbon dioxide | cytosol | - | WP_002516994.1 | -
3-Maleylpyruvate cis-trans-isomerase | Maleylpyruvate ⇌ 3-Fumarylpyruvate | cytosol | - | WP_002525657.1 | -
PrephenateNADP+ oxidoreductase(decarboxylating) | Nicotinamide adenine dinucleotide phosphate + Prephenate → 3-(4-hydroxyphenyl)pyruvate + Carbon dioxide + Nicotinamide adenine dinucleotide phosphate - reduced | cytosol | 1.3.1.13 | WP_011183816.1 | -
ATP:[protein]-L-tyrosine O-phosphotransferase (receptor-type) | ATP + proton + Protein tyrosine ⇌ Protein Tyrosine Phosphate + ADP | cytosol | - | HMPREF9612_RS08005 or WP_007400874.1 or WP_002515030.1 | -
Catechol O-Methyltransferase | S-Adenosyl-L-methionine + Tyramine → N-methyltyraminium + S-Adenosyl-L-homocysteine + proton | cytosol | 2.1.1.6 | HMPREF9612_RS05720 | -